Transport reactions in Homo sapiens (part 19 of 20)
Subsystem of Generic genome-scale metabolic model of Homo sapiens (WalhoutLab/eFPA), a genome-scale metabolic model of Homo sapiens. It holds 4197 reactions and 608 genes.

3839. HMR_6255
   leukotriene B4 [cytosol] <-> leukotriene B4 [extracellular]
   Genes: SLC22A10
   Evidence: PMID 12883891, 12856180, 11023036, 1554704, 18021224, 4553030, 793184, 8725559, 8781017, 12739169

3840. HMR_6256
   leukotriene F4 [cytosol] <-> leukotriene F4 [extracellular]
   Genes: SLC22A10
   Evidence: PMID 12883891, 12856180, 11023036, 1554704, 18021224, 4553030, 793184, 8725559, 8781017, 12739169

3841. HMR_6257
   reverse triiodthyronine [cytosol] <-> reverse triiodthyronine [extracellular]
   Genes: SLCO4A1 or SLCO1B1 or SLCO1C1
   Evidence: PMID 12883891, 12856180, 11023036, 1554704, 18021224, 4553030, 793184, 8725559, 8781017, 12739169

3842. HMR_6259
   prostaglandin A1 [cytosol] <-> prostaglandin A1 [extracellular]
   Genes: SLC22A10
   Evidence: PMID 12883891, 12856180, 11023036, 1554704, 18021224, 4553030, 793184, 8725559, 8781017, 12739169

3843. HMR_6261
   prostaglandin B1 [cytosol] <-> prostaglandin B1 [extracellular]
   Genes: SLC22A10
   Evidence: PMID 12883891, 12856180, 11023036, 1554704, 18021224, 4553030, 793184, 8725559, 8781017, 12739169

3844. HMR_6262
   prostaglandin B2 [cytosol] <-> prostaglandin B2 [extracellular]
   Genes: SLC22A10
   Evidence: PMID 12883891, 12856180, 11023036, 1554704, 18021224, 4553030, 793184, 8725559, 8781017, 12739169

3845. HMR_6263
   prostaglandin C1 [cytosol] <-> prostaglandin C1 [extracellular]
   Genes: SLC22A10
   Evidence: PMID 12883891, 12856180, 11023036, 1554704, 18021224, 4553030, 793184, 8725559, 8781017, 12739169

3846. HMR_6264
   prostaglandin C2 [cytosol] <-> prostaglandin C2 [extracellular]
   Genes: SLC22A10
   Evidence: PMID 12883891, 12856180, 11023036, 1554704, 18021224, 4553030, 793184, 8725559, 8781017, 12739169

3847. HMR_6265
   prostaglandin D1 [cytosol] <-> prostaglandin D1 [extracellular]
   Genes: SLC22A10
   Evidence: PMID 12883891, 12856180, 11023036, 1554704, 18021224, 4553030, 793184, 8725559, 8781017, 12739169

3848. HMR_6354
   deoxyinosine [extracellular] + Na+ [extracellular] -> deoxyinosine [cytosol] + Na+ [cytosol]
   Genes: SLC28A2 or SLC28A3
   Evidence: PMID 12856181, 10772724

3849. HMR_6369
   deoxyinosine [cytosol] -> deoxyinosine [extracellular]
   Genes: SLC29A1 or SLC29A2
   Evidence: PMID 12838422, 12006583, 14747464, 16595656, 17187757, 17279066, 7479738

3850. HMR 6365
   deoxyinosine [extracellular] + 2 Na+ [extracellular] -> deoxyinosine [cytosol] + 2 Na+ [cytosol]
   Genes: SLC28A3
   Evidence: PMID 12856181

3851. HMR_6392
   ATP [cytosol] + H2O [cytosol] + sulfotaurolithocholate [cytosol] -> ADP [cytosol] + H+ [cytosol] + Pi [cytosol] + sulfotaurolithocholate [extracellular]
   Genes: ABCC1
   Evidence: PMID 17404808

3852. HMR 9621
   Na+ [extracellular] + sulfotaurolithocholate [extracellular] -> Na+ [cytosol] + sulfotaurolithocholate [cytosol]
   Genes: SLC10A6

3853. HMR_6991
   nitrite [cytosol] <-> nitrite [extracellular]

3854. Nitrite Dioxide Transport, Assumed Diffusion
   H+ [extracellular] + nitrite [extracellular] <-> H+ [cytosol] + nitrite [cytosol]

3855. HMR_7633
   2 ATP [cytosol] + 2 H2O [cytosol] + 3 histamine [cytosol] -> 2 ADP [cytosol] + 2 H+ [cytosol] + 3 histamine [extracellular] + 2 Pi [cytosol]
   Genes: SLC18A1 or SLC18A2

3856. HMR_7639
   D-aspartate [extracellular] + H+ [extracellular] + K+ [cytosol] + 3 Na+ [extracellular] -> D-aspartate [cytosol] + H+ [cytosol] + K+ [extracellular] + 3 Na+ [cytosol]
   Genes: SLC1A3 or SLC1A6 or SLC1A1 or SLC1A2 or SLC1A7

3857. HMR_7640
   D-aspartate [cytosol] <-> D-aspartate [peroxisome]

3858. D-Aspartate Transport, Extracellular
   D-aspartate [cytosol] <-> D-aspartate [extracellular]

3859. HMR_7666
   biotin [extracellular] + H+ [extracellular] -> biotin [cytosol] + H+ [cytosol]
   Genes: SLC16A1

3860. HMR_7665
   biotin [cytosol] <-> biotin [nucleus]

3861. Biotin Reversible Transport via Proton Symport, Mitochondria, EC 3.5.1.12
   biotin [cytosol] + H+ [cytosol] <-> H+ [mitochondria] + biotin [mitochondria]
   Genes: SLC16A1
   Evidence: PMID 12949353, 15121743, 16011464

3862. Release of Biotin Across the Basolatral Membrane
   biotin [cytosol] -> biotin [extracellular]
   Evidence: PMID 1953660, 21749321

3863. HMR_7667
   ATP [cytosol] + biotin [extracellular] + H2O [cytosol] + 2 Na+ [extracellular] -> ADP [cytosol] + biotin [cytosol] + H+ [cytosol] + 2 Na+ [cytosol] + Pi [cytosol]
   Genes: SLC5A6

3864. HMR 9609
   biotin [extracellular] + 2 Na+ [extracellular] -> biotin [cytosol] + 2 Na+ [cytosol]
   Genes: SLC5A6

3865. Biotin Transport via Sodium Symport
   ATP [cytosol] + biotin [extracellular] + H2O [cytosol] + Na+ [extracellular] -> ADP [cytosol] + biotin [cytosol] + H+ [cytosol] + Na+ [cytosol] + Pi [cytosol]
   Genes: SLC5A6
   Evidence: PMID 10329687, 10334869, 12646417, 15561972, 9516450

3866. Biotin Uptake (Antiport)
   biotin [extracellular] + H+ [cytosol] -> biotin [cytosol] + H+ [extracellular]
   Genes: SLC19A3
   Evidence: PMID 14770311, 15623830

3867. HMR_8015
   vitamin D3 [cytosol] -> vitamin D3 [extracellular]

3868. HMR_8364
   acetone [extracellular] + H+ [extracellular] -> acetone [cytosol] + H+ [cytosol]
   Genes: SLC16A7 or SLC16A3 or SLC16A1

3869. HMR_8365
   acetone [cytosol] + H+ [inner mitochondria] -> acetone [mitochondria] + H+ [mitochondria]
   Genes: SLC16A1

3870. Free Diffusion
   acetone [mitochondria] -> acetone [extracellular]
   Evidence: PMID 4358819

3871. HMR_8922
   2 ATP [cytosol] + 2 H2O [cytosol] + 3 L-metanephrine [cytosol] -> 2 ADP [cytosol] + 2 H+ [cytosol] + 3 L-metanephrine [extracellular] + 2 Pi [cytosol]

3872. Transport of Metanephrine
   L-metanephrine [extracellular] <-> L-metanephrine [cytosol]
   Evidence: PMID 24870542

3873. Metanephrine Secretion via Secretory Vesicle (ATP Driven), EC 1.1.1.37
   ATP [cytosol] + H2O [cytosol] + L-metanephrine [cytosol] -> ADP [cytosol] + H+ [cytosol] + L-metanephrine [extracellular] + Pi [cytosol]

3874. HMR_8923
   ATP [cytosol] + H2O [cytosol] + phylloquinone [extracellular] -> ADP [cytosol] + H+ [cytosol] + phylloquinone [cytosol] + Pi [cytosol]

3875. Transport of Vitamin K into Lymph
   phylloquinone [cytosol] -> phylloquinone [extracellular]
   Evidence: PMID 18841274

3876. HMR_8929
   D-proline [extracellular] + H+ [extracellular] -> D-proline [cytosol] + H+ [cytosol]
   Genes: SLC36A1

3877. HMR_8928
   D-proline [cytosol] + H+ [cytosol] <-> D-proline [lysosome] + H+ [lysosome]
   Genes: SLC36A1

3878. D-Proline Transport, Extracellular
   D-proline [cytosol] <-> D-proline [extracellular]

3879. HMR 9178
   etiocholanolone [cytosol] <-> etiocholanolone [extracellular]

3880. HMR 9180
   D-ornithine [cytosol] <-> D-ornithine [extracellular]

3881. Transport of Ornithine, Extracellular Space
   D-ornithine [cytosol] + H+ [extracellular] <-> D-ornithine [extracellular] + H+ [cytosol]
   Evidence: PMID 12807890

3882. HMR_9195
   creatinine [cytosol] <-> creatinine [extracellular]
   Genes: SLC22A2

3883. HMR 9619
   creatinine [extracellular] + H+ [extracellular] -> creatinine [cytosol] + H+ [cytosol]
   Genes: SLC47A1 or SLC47A2

3884. HMR_2116
   vitamin D3 [cytosol] + H+ [inner mitochondria] -> H+ [mitochondria] + vitamin D3 [mitochondria]
   Genes: FOSL1

3885. Vitamin D3 Transport from Mitochondria
   vitamin D3 [mitochondria] -> vitamin D3 [cytosol]

3886. Vitamin D3 Transport in Mitochondria
   vitamin D3 [cytosol] -> vitamin D3 [mitochondria]

3887. HMR 2127
   calcitriol [cytosol] <-> calcitriol [mitochondria]

3888. HMR_2141, EC 1.14.13.126
   calcitriol + H+ + NADPH + O2 -> calcitetrol + H2O + NADP+  (mitochondria)
   Genes: CYP24A1

3889. HMR_4743
   5-aminolevulinate [cytosol] <-> 5-aminolevulinate [mitochondria]

3890. HMR_6332
   ATP [mitochondria] + dADP [cytosol] -> ATP [cytosol] + dADP [mitochondria]
   Genes: SLC25A19
   Evidence: PMID 14598172

3891. HMR_7804
   dADP [mitochondria] + dCDP [cytosol] <-> dADP [cytosol] + dCDP [mitochondria]
   Genes: SLC25A19

3892. HMR_6335
   ADP [mitochondria] + dADP [cytosol] -> ADP [cytosol] + dADP [mitochondria]
   Genes: SLC25A19
   Evidence: PMID 14598172

3893. HMR_7806
   dADP [mitochondria] + dGDP [cytosol] <-> dADP [cytosol] + dGDP [mitochondria]
   Genes: SLC25A19

3894. HMR_7812
   dADP [cytosol] + dUDP [mitochondria] <-> dADP [mitochondria] + dUDP [cytosol]
   Genes: SLC25A19

3895. HMR_7820
   dADP [cytosol] + dTDP [mitochondria] <-> dADP [mitochondria] + dTDP [cytosol]
   Genes: SLC25A19

3896. HMR_7831
   dADP [mitochondria] + dUTP [cytosol] -> dADP [cytosol] + dUTP [mitochondria]
   Genes: SLC25A19

3897. HMR_7838
   dADP [mitochondria] + dTTP [cytosol] -> dADP [cytosol] + dTTP [mitochondria]
   Genes: SLC25A19

3898. HMR_7844
   dADP [mitochondria] + dCTP [cytosol] -> dADP [cytosol] + dCTP [mitochondria]
   Genes: SLC25A19

3899. HMR_7847
   dADP [mitochondria] + dGTP [cytosol] -> dADP [cytosol] + dGTP [mitochondria]
   Genes: SLC25A19

3900. HMR_7854
   dADP [mitochondria] + dATP [cytosol] -> dADP [cytosol] + dATP [mitochondria]
   Genes: SLC25A19

3901. HMR_7808
   dTDP [cytosol] + dUDP [mitochondria] <-> dTDP [mitochondria] + dUDP [cytosol]
   Genes: SLC25A19

3902. HMR_7818
   dGDP [cytosol] + dTDP [mitochondria] <-> dGDP [mitochondria] + dTDP [cytosol]
   Genes: SLC25A19

3903. HMR_7810
   dGDP [cytosol] + dUDP [mitochondria] <-> dGDP [mitochondria] + dUDP [cytosol]
   Genes: SLC25A19

3904. HMR_7824
   dCDP [mitochondria] + dGDP [cytosol] <-> dCDP [cytosol] + dGDP [mitochondria]
   Genes: SLC25A19

3905. HMR_7814
   dCDP [cytosol] + dUDP [mitochondria] <-> dCDP [mitochondria] + dUDP [cytosol]
   Genes: SLC25A19

3906. HMR_7822
   dCDP [cytosol] + dTDP [mitochondria] <-> dCDP [mitochondria] + dTDP [cytosol]
   Genes: SLC25A19

3907. HMR_7830
   dATP [cytosol] + dCDP [mitochondria] -> dATP [mitochondria] + dCDP [cytosol]
   Genes: SLC25A19

3908. HMR_7825
   ADP [mitochondria] + dCDP [cytosol] -> ADP [cytosol] + dCDP [mitochondria]
   Genes: SLC25A19

3909. HMR_7832
   dCDP [mitochondria] + dUTP [cytosol] -> dCDP [cytosol] + dUTP [mitochondria]
   Genes: SLC25A19

3910. HMR_7826
   ATP [mitochondria] + dCDP [cytosol] -> ATP [cytosol] + dCDP [mitochondria]
   Genes: SLC25A19

3911. HMR_7840
   dCDP [mitochondria] + dTTP [cytosol] -> dCDP [cytosol] + dTTP [mitochondria]
   Genes: SLC25A19

3912. HMR_7841
   dCDP [mitochondria] + dCTP [cytosol] -> dCDP [cytosol] + dCTP [mitochondria]
   Genes: SLC25A19

3913. HMR_7852
   dCDP [mitochondria] + dGTP [cytosol] -> dCDP [cytosol] + dGTP [mitochondria]
   Genes: SLC25A19

3914. HMR_7815
   ATP [mitochondria] + dTDP [cytosol] -> ATP [cytosol] + dTDP [mitochondria]
   Genes: SLC25A19

3915. HMR_7827
   dTDP [mitochondria] + dUTP [cytosol] -> dTDP [cytosol] + dUTP [mitochondria]
   Genes: SLC25A19

3916. HMR_7816
   ADP [mitochondria] + dTDP [cytosol] -> ADP [cytosol] + dTDP [mitochondria]
   Genes: SLC25A19

3917. HMR_7836
   dTDP [mitochondria] + dTTP [cytosol] -> dTDP [cytosol] + dTTP [mitochondria]
   Genes: SLC25A19

3918. HMR_7856
   dTDP [cytosol] <-> dTDP [nucleus]

3919. HMR_7848
   dATP [cytosol] + dTDP [mitochondria] -> dATP [mitochondria] + dTDP [cytosol]
   Genes: SLC25A19

3920. HMR_7850
   dGTP [cytosol] + dTDP [mitochondria] -> dGTP [mitochondria] + dTDP [cytosol]
   Genes: SLC25A19

3921. HMR_6334
   ATP [mitochondria] + dUDP [cytosol] -> ATP [cytosol] + dUDP [mitochondria]
   Genes: SLC25A19
   Evidence: PMID 14598172

3922. HMR_7828
   dUDP [mitochondria] + dUTP [cytosol] -> dUDP [cytosol] + dUTP [mitochondria]
   Genes: SLC25A19

3923. HMR_6337
   ADP [mitochondria] + dUDP [cytosol] -> ADP [cytosol] + dUDP [mitochondria]
   Genes: SLC25A19
   Evidence: PMID 14598172

3924. HMR_7835
   dTTP [cytosol] + dUDP [mitochondria] -> dTTP [mitochondria] + dUDP [cytosol]
   Genes: SLC25A19

3925. HMR_7858
   dUDP [cytosol] <-> dUDP [nucleus]

3926. HMR_7839
   dATP [cytosol] + dUDP [mitochondria] -> dATP [mitochondria] + dUDP [cytosol]
   Genes: SLC25A19

3927. HMR_7842
   dCTP [cytosol] + dUDP [mitochondria] -> dCTP [mitochondria] + dUDP [cytosol]
   Genes: SLC25A19

3928. HMR_7849
   dGTP [cytosol] + dUDP [mitochondria] -> dGTP [mitochondria] + dUDP [cytosol]
   Genes: SLC25A19

3929. HMR_7829
   dGDP [mitochondria] + dUTP [cytosol] -> dGDP [cytosol] + dUTP [mitochondria]
   Genes: SLC25A19

3930. HMR_6333
   ATP [mitochondria] + dGDP [cytosol] -> ATP [cytosol] + dGDP [mitochondria]
   Genes: SLC25A19
   Evidence: PMID 14598172

3931. HMR_7837
   dGDP [mitochondria] + dTTP [cytosol] -> dGDP [cytosol] + dTTP [mitochondria]
   Genes: SLC25A19

3932. HMR_6336
   ADP [mitochondria] + dGDP [cytosol] -> ADP [cytosol] + dGDP [mitochondria]
   Genes: SLC25A19
   Evidence: PMID 14598172

3933. HMR_7843
   dCTP [cytosol] + dGDP [mitochondria] -> dCTP [mitochondria] + dGDP [cytosol]
   Genes: SLC25A19

3934. HMR_7851
   dGDP [mitochondria] + dGTP [cytosol] -> dGDP [cytosol] + dGTP [mitochondria]
   Genes: SLC25A19

3935. HMR_7853
   dATP [cytosol] + dGDP [mitochondria] -> dATP [mitochondria] + dGDP [cytosol]
   Genes: SLC25A19

3936. HMR 1104
   leukotriene B4 [cytosol] <-> leukotriene B4 [peroxisome]

3937. HMR_1286
   leukotriene E4 [cytosol] -> leukotriene E4 [peroxisome]

3938. HMR 9179
   D-ornithine [cytosol] <-> D-ornithine [peroxisome]

3939. Transport of Ornithine, Peroxisomal
   D-ornithine [peroxisome] + H+ [cytosol] <-> D-ornithine [cytosol] + H+ [peroxisome]
   Evidence: PMID 12807890

3940. HMR_1089
   leukotriene E4 [cytosol] <-> leukotriene E4 [nucleus]

3941. HMR_1094
   leukotriene A4 [cytosol] <-> leukotriene A4 [nucleus]

3942. HMR_5424
   N-acetylneuraminate [cytosol] <-> N-acetylneuraminate [nucleus]

3943. HMR_8828
   PI pool [cytosol] <-> PI pool [nucleus]

3944. HMR_8894
   GMP [cytosol] <-> GMP [nucleus]

3945. HMR_7196
   H+ [cytosol] + N-acetylneuraminate [cytosol] <-> H+ [lysosome] + N-acetylneuraminate [lysosome]
   Genes: SLC17A5

3946. HMR 7727
   GMP [cytosol] <-> GMP [lysosome]

3947. HMR_6577
   PI pool [cytosol] <-> PI pool [Golgi apparatus]

3948. HMR_7331
   GMP [cytosol] <-> GMP [Golgi apparatus]

3949. HMR_7733
   GDP-L-fucose [cytosol] + GMP [Golgi apparatus] <-> GDP-L-fucose [Golgi apparatus] + GMP [cytosol]
   Genes: SLC35C1

3950. HMR 1316
   thromboxane B2 [cytosol] <-> thromboxane B2 [endoplasmic reticulum]

3951. HMR_1672
   7alpha-hydroxycholest-4-en-3-one [cytosol] <-> 7alpha-hydroxycholest-4-en-3-one [endoplasmic reticulum]
   Evidence: PMID 12543708

3952. Active Transport
   7alpha-hydroxycholest-4-en-3-one [endoplasmic reticulum] + ATP [endoplasmic reticulum] + H2O [endoplasmic reticulum] -> 7alpha-hydroxycholest-4-en-3-one [cytosol] + ADP [endoplasmic reticulum] + H+ [endoplasmic reticulum] + Pi [endoplasmic reticulum]
   Evidence: PMID 12543708

3953. Transport of 7Alpha-Hydroxycholest-4-En-3-One, Active Transport
   7alpha-hydroxycholest-4-en-3-one [cytosol] + ATP [cytosol] + H2O [cytosol] -> ADP [cytosol] + H+ [cytosol] + Pi [cytosol] + 7alpha-hydroxycholest-4-en-3-one [extracellular]
   Genes: ABCB11 or ABCC3 or ABCC11
   Evidence: PMID 19498215

3954. Transport of 7Alpha-Hydroxycholest-4-En-3-One, Sodium Symport
   7alpha-hydroxycholest-4-en-3-one [cytosol] + Na+ [cytosol] <-> Na+ [extracellular] + 7alpha-hydroxycholest-4-en-3-one [extracellular]
   Genes: SLC10A1
   Evidence: PMID 19498215

3955. HMR_5203
   apoB100 [cytosol] -> apoB100 [endoplasmic reticulum]
   Evidence: PMID 12006608

3956. HMR_5207
   apoC1 [cytosol] -> apoC1 [endoplasmic reticulum]
   Evidence: PMID 12006608

3957. HMR_5209
   apoC2 [cytosol] -> apoC2 [endoplasmic reticulum]
   Evidence: PMID 12006608

3958. HMR_5210
   apoC3 [cytosol] -> apoC3 [endoplasmic reticulum]
   Evidence: PMID 12006608

3959. HMR_5211
   apoE [cytosol] -> apoE [endoplasmic reticulum]
   Evidence: PMID 12006608

3960. HMR_8553
   LTD4 [cytosol] <-> LTD4 [endoplasmic reticulum]

3961. HMR_8914
   leukotriene A4 [cytosol] <-> leukotriene A4 [endoplasmic reticulum]

3962. HMR_8915
   leukotriene B4 [cytosol] <-> leukotriene B4 [endoplasmic reticulum]

3963. HMR 9177
   etiocholanolone [cytosol] <-> etiocholanolone [endoplasmic reticulum]

3964. Transport of 3Alpha-Hydroxy-5Beta-Androstan-17-One, Endoplasmatic Reticulum
   ATP [cytosol] + etiocholanolone [endoplasmic reticulum] + H2O [cytosol] -> ADP [cytosol] + etiocholanolone [cytosol] + H+ [cytosol] + Pi [cytosol]
   Evidence: PMID 15290871

3965. Transport of 3Alpha-Hydroxy-5Beta-Androstan-17-One, Extracellular
   ATP [cytosol] + etiocholanolone [cytosol] + H2O [cytosol] -> ADP [cytosol] + etiocholanolone [extracellular] + H+ [cytosol] + Pi [cytosol]
   Genes: ABCB1
   Evidence: PMID 15290871

3966. Histamine Secretion via Secretory Vesicle (ATP Driven), EC 2.7.1.1
   ATP [cytosol] + H2O [cytosol] + histamine [cytosol] -> ADP [cytosol] + H+ [cytosol] + histamine [extracellular] + Pi [cytosol]
   Genes: SLC18A1 or SLC18A2
   Evidence: PMID 12827358, 15383652

3967. Transport of Pristanoyl Coenzyme A, Peroxisomal
   Pristanoyl Coenzyme A [peroxisome] <-> Pristanoyl Coenzyme A [cytosol]

3968. Transport of Pristanoylcoa from Cytosol to Peroxisomes.
   ATP [cytosol] + H2O [cytosol] + Pristanoyl Coenzyme A [cytosol] -> ADP [cytosol] + H+ [cytosol] + Pi [cytosol] + Pristanoyl Coenzyme A [peroxisome]
   Genes: ABCD3
   Evidence: PMID 11356164

3969. Phosphatidylserine Scramblase
   PS-LD pool [cytosol] <-> PS-LD pool [Golgi apparatus]
   Evidence: PMID 10856717

3970. Phosphatidylserine Flippase
   ATP [cytosol] + H2O [cytosol] + PS-LD pool [extracellular] -> ADP [cytosol] + H+ [cytosol] + Pi [cytosol] + PS-LD pool [cytosol]
   Genes: ATP8A1 or ATP10A
   Evidence: PMID 10198212, 10856717, 11353404

3971. Phosphatidylserine Flippase
   ATP [cytosol] + H2O [cytosol] + PS-LD pool [cytosol] -> ADP [cytosol] + H+ [cytosol] + Pi [cytosol] + PS-LD pool [mitochondria]
   Genes: ATP8A1 or ATP10A
   Evidence: PMID 10198212, 10856717, 11353404

3972. Transport of Phosphatidylserine, EC 2.7.8.8
   PS-LD pool [extracellular] <-> PS-LD pool [cytosol]

3973. Phosphatidylserine Transport by ABCa1
   ATP [cytosol] + H2O [cytosol] + PS-LD pool [cytosol] -> ADP [cytosol] + H+ [cytosol] + Pi [cytosol] + PS-LD pool [extracellular]
   Genes: ABCA1

3974. Cholesterol Ester Transporter
   cholesterol-ester pool [extracellular] <-> cholesterol-ester pool [cytosol]
   Evidence: PMID 12840657

3975. Transport of Cholesterol Ester
   cholesterol-ester pool [cytosol] -> cholesterol-ester pool [extracellular]

3976. Release of B12 by SIMPle Diffusion
   cobamide-coenzyme [cytosol] -> cobamide-coenzyme [extracellular]

3977. Transport of Adenosylcobalamin into the Intestine
   cobamide-coenzyme [extracellular] -> cobamide-coenzyme [cytosol]
   Genes: CUBN and CBLIF and AMN

3978. Transport of Glycylproline by the Apical Pept1 Amino Acid Transporters
   H+ [extracellular] + Glycylproline [extracellular] -> H+ [cytosol] + Glycylproline [cytosol]
   Genes: SLC15A1
   Evidence: PMID 7858848, 14965252, 14977407, 10330047

3979. Transport of Glycylproline
   Glycylproline [cytosol] <-> Glycylproline [extracellular]
   Evidence: PMID 24870542

3980. Transport of Leucylleucine by the Apical Pept1 Amino Acid Transporters
   H+ [extracellular] + Leucylleucine [extracellular] -> H+ [cytosol] + Leucylleucine [cytosol]
   Genes: SLC15A1
   Evidence: PMID 7858848, 14965252, 14977407, 10330047

3981. Transport of Leucylleucine, Reversible
   Leucylleucine [cytosol] <-> Leucylleucine [extracellular]
   Evidence: PMID 24870542

3982. Transport of Prolylglycine by the Apical Pept1 Amino Acid Transporters
   H+ [extracellular] + L-Prolinylglycine [extracellular] -> H+ [cytosol] + L-Prolinylglycine [cytosol]
   Genes: SLC15A1
   Evidence: PMID 7858848, 14965252, 14977407, 10330047

3983. Transport of Prolylglycine
   L-Prolinylglycine [cytosol] <-> L-Prolinylglycine [extracellular]
   Evidence: PMID 24870542

3984. Tanslocation of 1-Alpha, 25-Dihydroxyvitamin D3 to Nucleus
   calcitriol [cytosol] -> calcitriol [nucleus]
   Evidence: PMID 16374421

3985. Vitamin Transport by ABCa4
   ATP [cytosol] + H2O [cytosol] + retinal [extracellular] -> ADP [cytosol] + H+ [cytosol] + Pi [cytosol] + retinal [cytosol]
   Genes: ABCA4

3986. Transport of Retinal
   retinal [cytosol] <-> retinal [extracellular]
   Evidence: PMID 24870542

3987. Transport of O-Propanoylcarnitine
   Na+ [cytosol] + O-propanoylcarnitine [cytosol] -> Na+ [extracellular] + O-propanoylcarnitine [extracellular]
   Genes: SLC22A5

3988. Transport of O-Propanoylcarnitine, Sodium Symport
   O-propanoylcarnitine [cytosol] <-> O-propanoylcarnitine [extracellular]

3989. Transport of O-Propanoylcarnitine
   O-propanoylcarnitine [extracellular] <-> O-propanoylcarnitine [cytosol]

3990. Transport of 6Z,9Z-Octadecadienoylcarnitine
   (6Z,9Z)-octadecadienoylcarnitine [cytosol] + Na+ [cytosol] -> Na+ [extracellular] + (6Z,9Z)-octadecadienoylcarnitine [extracellular]
   Genes: SLC22A5

3991. Transport of 6Z,9Z-Octadecadienoylcarnitine
   (6Z,9Z)-octadecadienoylcarnitine [extracellular] <-> (6Z,9Z)-octadecadienoylcarnitine [cytosol]

3992. Transport of L-Oleoylcarnitine
   Na+ [cytosol] + octadecenoylcarnitine(5) [cytosol] -> Na+ [extracellular] + octadecenoylcarnitine(5) [extracellular]
   Genes: SLC22A5

3993. Transport of L-Oleoylcarnitine
   octadecenoylcarnitine(5) [extracellular] <-> octadecenoylcarnitine(5) [cytosol]

3994. Transport of O-Octadecanoyl-R-Carnitine
   Na+ [cytosol] + stearoylcarnitine [cytosol] -> Na+ [extracellular] + stearoylcarnitine [extracellular]
   Genes: SLC22A5

3995. Transport of O-Octadecanoyl-R-Carnitine
   stearoylcarnitine [extracellular] <-> stearoylcarnitine [cytosol]

3996. Transport of Palmitoleoyl-Carnitine
   Na+ [cytosol] + palmitoleoyl-carnitine [cytosol] -> Na+ [extracellular] + palmitoleoyl-carnitine [extracellular]
   Genes: SLC22A5

3997. Transport of Palmitoleoyl-Carnitine
   palmitoleoyl-carnitine [extracellular] <-> palmitoleoyl-carnitine [cytosol]

3998. Transport of Elaidic Carnitine, Sodium Symport, EC 3.1.1.4
   (9E)-octadecenoylcarnitine [cytosol] + Na+ [cytosol] <-> Na+ [extracellular] + (9E)-octadecenoylcarnitine [extracellular]

3999. Transport of Elaidic Carnitine by Diffusion
   (9E)-octadecenoylcarnitine [cytosol] <-> (9E)-octadecenoylcarnitine [extracellular]

4000. Transport of Elaidic Carnitine
   (9E)-octadecenoylcarnitine [extracellular] <-> (9E)-octadecenoylcarnitine [cytosol]

4001. Transport of Tetradecanoyl Carnitine, Sodium Symport, EC 3.1.1.4
   Na+ [cytosol] + tetradecenoylcarnitine(5) [cytosol] <-> Na+ [extracellular] + tetradecenoylcarnitine(5) [extracellular]

4002. Transport of Tetradecanoyl Carnitine
   tetradecenoylcarnitine(5) [extracellular] <-> tetradecenoylcarnitine(5) [cytosol]

4003. Transport of 12-Hydroperoxyeicosa-5, 8, 10, 14-Tetraenoate, by FATP, EC 3.1.1.4
   12(S)-HPETE [cytosol] + ATP [cytosol] + H2O [cytosol] -> 12(S)-HPETE [extracellular] + ADP [cytosol] + H+ [cytosol] + Pi [cytosol]
   Evidence: PMID 9831619, 5555776, 23104810

4004. Transport of 12-Hydroperoxyeicosa-5, 8, 10, 14-Tetraenoate, by Diffusion
   12(S)-HPETE [extracellular] -> 12(S)-HPETE [cytosol]
   Evidence: PMID 17494091, 17164132, 8593700

4005. Transport of 15(S)-HPETE, Active Transport, EC 3.1.1.4
   15(S)-HPETE [cytosol] + ATP [cytosol] + H2O [cytosol] -> ADP [cytosol] + H+ [cytosol] + Pi [cytosol] + 15(S)-HPETE [extracellular]
   Evidence: PMID 23104810

4006. Transport of 15(S)-HPETE, Diffusion
   15(S)-HPETE [extracellular] -> 15(S)-HPETE [cytosol]
   Evidence: PMID 17494091, 17164132, 8593700

4007. Transport of 5-Amino-4-Oxopentanoate, Proton Symport, EC 3.1.1.4
   5-aminolevulinate [cytosol] + 2 H+ [cytosol] <-> 2 H+ [extracellular] + 5-aminolevulinate [extracellular]
   Evidence: PMID 11752223

4008. 5-Aminolevulinate Transport in via Proton Symport
   H+ [extracellular] + 5-aminolevulinate [extracellular] -> 5-aminolevulinate [cytosol] + H+ [cytosol]
   Evidence: PMID 21749716

4009. Transport of 11, 12-EET, FATP
   11,12-EET [cytosol] + ATP [cytosol] + H2O [cytosol] -> ADP [cytosol] + H+ [cytosol] + Pi [cytosol] + 11,12-EET [extracellular]
   Evidence: PMID 23104810

4010. Transport of 11, 12-EET, Diffusion
   11,12-EET [extracellular] -> 11,12-EET [cytosol]
   Evidence: PMID 17494091, 17164132, 8593700

4011. Transport of 14, 15-EET, Active Transport
   14,15-EET [cytosol] + ATP [cytosol] + H2O [cytosol] -> ADP [cytosol] + H+ [cytosol] + Pi [cytosol] + 14,15-EET [extracellular]
   Evidence: PMID 9831619, 5555776, 23104810

4012. Transport of 14, 15-EET, Diffusion
   14,15-EET [extracellular] -> 14,15-EET [cytosol]
   Evidence: PMID 17494091, 17164132, 8593700

4013. Transport of 12S-HHT, FATP
   12(S)-HHT [cytosol] + ATP [cytosol] + H2O [cytosol] -> ADP [cytosol] + H+ [cytosol] + Pi [cytosol] + 12(S)-HHT [extracellular]
   Evidence: PMID 24653705, 9831619, 5555776, 23104810

4014. Transport of 12S-HHT by Diffusion
   12(S)-HHT [extracellular] -> 12(S)-HHT [cytosol]
   Evidence: PMID 17494091, 17164132, 8593700

4015. Transport of 15-Hydroxy- (8Z, 11Z, 13E)-Eicosatrienoate, Active Transport
   15(S)-HETrE [cytosol] + ATP [cytosol] + H2O [cytosol] -> ADP [cytosol] + H+ [cytosol] + Pi [cytosol] + 15(S)-HETrE [extracellular]
   Evidence: PMID 24653705, 9831619, 5555776, 23104810

4016. Transport of 15-Hydroxy- (8Z, 11Z, 13E)-Eicosatrienoate, Active
   ATP [cytosol] + H2O [cytosol] + 15(S)-HETrE [extracellular] -> 15(S)-HETrE [cytosol] + ADP [cytosol] + H+ [cytosol] + Pi [cytosol]
   Genes: SLC27A5 or SLC27A6 or SLC27A1 or SLC27A2 or SLC27A3 or SLC27A4
   Evidence: PMID 16868315, 17901542, 17495600

4017. Transport of 15(S)-HEPE, Active Transport
   15(S)-HEPE [cytosol] + ATP [cytosol] + H2O [cytosol] -> ADP [cytosol] + H+ [cytosol] + Pi [cytosol] + 15(S)-HEPE [extracellular]
   Evidence: PMID 24653705, 9831619, 5555776, 23104810

4018. Transport of 15(S)-HEPE, Diffusion
   15(S)-HEPE [extracellular] -> 15(S)-HEPE [cytosol]
   Evidence: PMID 17494091, 17164132, 8593700

4019. Transport of 14, 15-DIHETE, Active Transport
   14,15-DiHETE [cytosol] + ATP [cytosol] + H2O [cytosol] -> ADP [cytosol] + H+ [cytosol] + Pi [cytosol] + 14,15-DiHETE [extracellular]
   Evidence: PMID 24653705, 9831619, 5555776, 23104810

4020. Transport of 14, 15-DIHETE, Diffusion
   14,15-DiHETE [extracellular] -> 14,15-DiHETE [cytosol]
   Evidence: PMID 17494091, 17164132, 8593700

4021. Secretion of P-Cresol Sulfate
   P-Cresol Sulfate [cytosol] -> P-Cresol Sulfate [extracellular]
   Evidence: PMID 21343587

4022. Uptake of P-Cresol Sulfate
   P-Cresol Sulfate [extracellular] -> P-Cresol Sulfate [cytosol]
   Evidence: PMID 21343587

4023. 3-Hydroxycinnamic Acid Uptake
   3-Hydroxycinnamic Acid [extracellular] -> 3-Hydroxycinnamic Acid [cytosol]
   Evidence: PMID 12904817

4024. 3-Hydroxycinanmic Acid Secretion
   3-Hydroxycinnamic Acid [cytosol] -> 3-Hydroxycinnamic Acid [extracellular]
   Evidence: PMID 12904817

4025. 3-Hydroxyphenylpropionic Acid Uptake
   3-Hydroxyphenylpropionic Acid (3-Hppa) [extracellular] -> 3-Hydroxyphenylpropionic Acid (3-Hppa) [cytosol]
   Evidence: PMID 12904817, 12663291

4026. 3-Hydroxyphenylpropionic Acid Secretion
   3-Hydroxyphenylpropionic Acid (3-Hppa) [cytosol] -> 3-Hydroxyphenylpropionic Acid (3-Hppa) [extracellular]
   Evidence: PMID 12904817, 12663291

4027. Transport of L-Normetanephrine
   normetanephrine [extracellular] <-> normetanephrine [cytosol]
   Evidence: PMID 24870542

4028. L-Normetanephrine Seceretion via Secretory Vesicle (ATP Driven)
   2 ATP [cytosol] + 2 H2O [cytosol] + 3 normetanephrine [cytosol] -> 2 ADP [cytosol] + 2 H+ [cytosol] + 2 Pi [cytosol] + 3 normetanephrine [extracellular]
   Evidence: PMID 21749716

4029. N-Acetylneuraminate Proton Symport, EC 3.1.4.12
   H+ [extracellular] + N-acetylneuraminate [extracellular] -> H+ [cytosol] + N-acetylneuraminate [cytosol]
   Evidence: PMID 21749716

4030. N-Acetylneuraminate Export
   N-acetylneuraminate [cytosol] -> N-acetylneuraminate [extracellular]
   Evidence: PMID 25901891

4031. Transport of 1-Phosphatidyl-1D-Myo-Inositol
   PI pool [cytosol] -> PI pool [extracellular]
   Evidence: PMID 8145081

4032. Transport of 1-Phosphatidyl-1D-Myo-Inositol, Vescicular, EC 3.6.3.44, 3.6.3.1
   PI pool [extracellular] -> PI pool [cytosol]
   Evidence: PMID 10856719

4033. Transport of 1-Palmitoylglycerophosphoinositol
   1-Palmitoylglycerophosphoinositol [cytosol] -> 1-Palmitoylglycerophosphoinositol [extracellular]
   Evidence: PMID 8145081

4034. Transport of 1-Palmitoylglycerophosphoinositol, Vescicular
   1-Palmitoylglycerophosphoinositol [extracellular] -> 1-Palmitoylglycerophosphoinositol [cytosol]
   Evidence: PMID 10856719

4035. Transport of 1-Arachidonoylglycerophosphoinositol
   1-Arachidonoylglycerophosphoinositol [cytosol] -> 1-Arachidonoylglycerophosphoinositol [extracellular]
   Evidence: PMID 8145081

4036. Transport of 1-Arachidonoylglycerophosphoinositol, Vescicular
   1-Arachidonoylglycerophosphoinositol [extracellular] -> 1-Arachidonoylglycerophosphoinositol [cytosol]
   Evidence: PMID 10856719

4037. Transport of 1-Stearoylglycerophosphoinositol
   1-Stearoylglycerophosphoinositol [cytosol] -> 1-Stearoylglycerophosphoinositol [extracellular]
   Evidence: PMID 8145081

4038. Transport of 1-Stearoylglycerophosphoinositol, Vescicular
   1-Stearoylglycerophosphoinositol [extracellular] -> 1-Stearoylglycerophosphoinositol [cytosol]
   Evidence: PMID 10856719

4039. Transport of 1-Docosahexenoylglycerophosphocholine (Delta 4, 7, 10, 13, 16, 19), Sn1-Lpc (22:6), EC 3.6.3.44, 3.6.3.1
   ATP [cytosol] + H2O [cytosol] + 1-Docosahexenoylglycerophosphocholine (Delta 4, 7, 10, 13, 16, 19), Sn1-Lpc (22:6) [cytosol] -> ADP [cytosol] + H+ [cytosol] + Pi [cytosol] + 1-Docosahexenoylglycerophosphocholine (Delta 4, 7, 10, 13, 16, 19), Sn1-Lpc (22:6) [extracellular]
   Genes: ABCB4 or ATP8B1 or ATP8B2 or ABCA1 or ATP10A
   Evidence: PMID 9070263, 11355874, 25947375

4040. Transport of 1-Docosahexenoylglycerophosphocholine (Delta 4, 7, 10, 13, 16, 19), Sn1-Lpc (22:6), Vescicular, EC 3.6.3.44, 3.6.3.1
   1-Docosahexenoylglycerophosphocholine (Delta 4, 7, 10, 13, 16, 19), Sn1-Lpc (22:6) [extracellular] -> 1-Docosahexenoylglycerophosphocholine (Delta 4, 7, 10, 13, 16, 19), Sn1-Lpc (22:6) [cytosol]
   Evidence: PMID 10856719

4041. Transport of 2-Linoleoylglycerophosphocholine, EC 3.6.3.44, 3.6.3.1
   ATP [cytosol] + H2O [cytosol] + 2-Linoleoylglycerophosphocholine [cytosol] -> ADP [cytosol] + H+ [cytosol] + Pi [cytosol] + 2-Linoleoylglycerophosphocholine [extracellular]
   Genes: ABCB4 or ATP8B1 or ATP8B2 or ABCA1 or ATP10A
   Evidence: PMID 9070263, 11355874, 25947375

4042. Transport of 2-Linoleoylglycerophosphocholine, Vescicular
   2-Linoleoylglycerophosphocholine [extracellular] -> 2-Linoleoylglycerophosphocholine [cytosol]
   Evidence: PMID 10856719

4043. Transport of 2-Oleoylglycerophosphocholine, EC 3.6.3.44, 3.6.3.1
   ATP [cytosol] + H2O [cytosol] + 2-Oleoylglycerophosphocholine [cytosol] -> ADP [cytosol] + H+ [cytosol] + Pi [cytosol] + 2-Oleoylglycerophosphocholine [extracellular]
   Genes: ABCB4 or ATP8B1 or ATP8B2 or ABCA1 or ATP10A
   Evidence: PMID 9070263, 11355874, 25947375

4044. Transport of 2-Oleoylglycerophosphocholine, Vescicular
   2-Oleoylglycerophosphocholine [extracellular] -> 2-Oleoylglycerophosphocholine [cytosol]
   Evidence: PMID 10856719

4045. Transport of 2-Stearoylglycerophosphocholine, EC 3.6.3.44, 3.6.3.1
   ATP [cytosol] + H2O [cytosol] + 2-Stearoylglycerophosphocholine [cytosol] -> ADP [cytosol] + H+ [cytosol] + Pi [cytosol] + 2-Stearoylglycerophosphocholine [extracellular]
   Genes: ABCB4 or ATP8B1 or ATP8B2 or ABCA1 or ATP10A
   Evidence: PMID 9070263, 11355874, 25947375

4046. Transport of 2-Stearoylglycerophosphocholine, Vescicular
   2-Stearoylglycerophosphocholine [extracellular] -> 2-Stearoylglycerophosphocholine [cytosol]
   Evidence: PMID 10856719

4047. Transport of 1-Arachidonoyl-Glycero-3-Phosphocholine, EC 3.6.3.44, 3.6.3.1
   ATP [cytosol] + H2O [cytosol] + 1-Arachidonoyl-Glycero-3-Phosphocholine [cytosol] -> ADP [cytosol] + H+ [cytosol] + Pi [cytosol] + 1-Arachidonoyl-Glycero-3-Phosphocholine [extracellular]
   Genes: ABCB4 or ATP8B1 or ATP8B2 or ABCA1 or ATP10A
   Evidence: PMID 9070263, 11355874, 25947375

4048. Transport of 1-Arachidonoyl-Glycero-3-Phosphocholine, Vescicular
   1-Arachidonoyl-Glycero-3-Phosphocholine [extracellular] -> 1-Arachidonoyl-Glycero-3-Phosphocholine [cytosol]
   Evidence: PMID 10856719

4049. Transport of 1-Docosahexaenoylglycerophosphocholine, EC 3.6.3.44, 3.6.3.1
   ATP [cytosol] + H2O [cytosol] + 1-Docosahexaenoylglycerophosphocholine [cytosol] -> ADP [cytosol] + H+ [cytosol] + Pi [cytosol] + 1-Docosahexaenoylglycerophosphocholine [extracellular]
   Genes: ABCB4 or ATP8B1 or ATP8B2 or ABCA1 or ATP10A
   Evidence: PMID 9070263, 11355874, 25947375

4050. Transport of 1-Docosahexaenoylglycerophosphocholine, Vescicular
   1-Docosahexaenoylglycerophosphocholine [extracellular] -> 1-Docosahexaenoylglycerophosphocholine [cytosol]
   Evidence: PMID 10856719

4051. Transport of 1-Eicosadienoylglycerophosphocholine (Delta 11, 14), EC 3.6.3.44, 3.6.3.1
   ATP [cytosol] + H2O [cytosol] + 1-Eicosadienoylglycerophosphocholine (Delta 11,14) [cytosol] -> ADP [cytosol] + H+ [cytosol] + Pi [cytosol] + 1-Eicosadienoylglycerophosphocholine (Delta 11,14) [extracellular]
   Genes: ABCB4 or ATP8B1 or ATP8B2 or ABCA1 or ATP10A
   Evidence: PMID 9070263, 11355874, 25947375

4052. Transport of 1-Eicosadienoylglycerophosphocholine (Delta 11, 14), Vescicular
   1-Eicosadienoylglycerophosphocholine (Delta 11,14) [extracellular] -> 1-Eicosadienoylglycerophosphocholine (Delta 11,14) [cytosol]
   Evidence: PMID 10856719

4053. Transport of 1-Eicosatrienoylglycerophosphocholine (Delta 11, 14, 17), EC 3.6.3.44, 3.6.3.1
   ATP [cytosol] + H2O [cytosol] + 1-Eicosatrienoylglycerophosphocholine (Delta 11, 14, 17) [cytosol] -> ADP [cytosol] + H+ [cytosol] + Pi [cytosol] + 1-Eicosatrienoylglycerophosphocholine (Delta 11, 14, 17) [extracellular]
   Genes: ABCB4 or ATP8B1 or ATP8B2 or ABCA1 or ATP10A
   Evidence: PMID 9070263, 11355874, 25947375

4054. Transport of 1-Eicosatrienoylglycerophosphocholine (Delta 11, 14, 17), Vescicular
   1-Eicosatrienoylglycerophosphocholine (Delta 11, 14, 17) [extracellular] -> 1-Eicosatrienoylglycerophosphocholine (Delta 11, 14, 17) [cytosol]
   Evidence: PMID 10856719

4055. Transport of 1-Heptadecanoylglycerophosphocholine, EC 3.6.3.44, 3.6.3.1
   ATP [cytosol] + H2O [cytosol] + 1-Heptadecanoylglycerophosphocholine [cytosol] -> ADP [cytosol] + H+ [cytosol] + Pi [cytosol] + 1-Heptadecanoylglycerophosphocholine [extracellular]
   Genes: ABCB4 or ATP8B1 or ATP8B2 or ABCA1 or ATP10A
   Evidence: PMID 9070263, 11355874, 25947375

4056. Transport of 1-Heptadecanoylglycerophosphocholine, Vescicular
   1-Heptadecanoylglycerophosphocholine [extracellular] -> 1-Heptadecanoylglycerophosphocholine [cytosol]
   Evidence: PMID 10856719

4057. Transport of 1-Linoleoylglycerophosphocholine (Delta 9, 12), EC 3.6.3.44, 3.6.3.1
   ATP [cytosol] + H2O [cytosol] + 1-Linoleoylglycerophosphocholine (Delta 9,12) [cytosol] -> ADP [cytosol] + H+ [cytosol] + Pi [cytosol] + 1-Linoleoylglycerophosphocholine (Delta 9,12) [extracellular]
   Genes: ABCB4 or ATP8B1 or ATP8B2 or ABCA1 or ATP10A
   Evidence: PMID 9070263, 11355874, 25947375

4058. Transport of 1-Linoleoylglycerophosphocholine (Delta 9, 12), Vescicular, EC 3.6.3.44, 3.6.3.1
   1-Linoleoylglycerophosphocholine (Delta 9,12) [extracellular] -> 1-Linoleoylglycerophosphocholine (Delta 9,12) [cytosol]
   Evidence: PMID 10856719

4059. Transport of 1-Myristoylglycerophosphocholine, EC 3.6.3.44, 3.6.3.1
   ATP [cytosol] + H2O [cytosol] + 1-Myristoylglycerophosphocholine [cytosol] -> ADP [cytosol] + H+ [cytosol] + Pi [cytosol] + 1-Myristoylglycerophosphocholine [extracellular]
   Genes: ABCB4 or ATP8B1 or ATP8B2 or ABCA1 or ATP10A
   Evidence: PMID 9070263, 11355874, 25947375

4060. Transport of 1-Myristoylglycerophosphocholine, Vescicular
   1-Myristoylglycerophosphocholine [extracellular] -> 1-Myristoylglycerophosphocholine [cytosol]
   Evidence: PMID 10856719

4061. Transport of 1-Pentadecanoylglycerophosphocholine, Sn1-Lpc (15:0), EC 3.6.3.44, 3.6.3.1
   ATP [cytosol] + H2O [cytosol] + 1-Pentadecanoylglycerophosphocholine, Sn1-Lpc (15:0) [cytosol] -> ADP [cytosol] + H+ [cytosol] + Pi [cytosol] + 1-Pentadecanoylglycerophosphocholine, Sn1-Lpc (15:0) [extracellular]
   Genes: ABCB4 or ATP8B1 or ATP8B2 or ABCA1 or ATP10A
   Evidence: PMID 9070263, 11355874, 25947375